choline biosynthesis II in an organism or community that the file does not name
Subsystem of metaCycRxns (SysBioChalmers/RAVEN), a genome-scale metabolic model of an organism or community that the file does not name. It holds 3 reactions.

- Aminoethanol + S-Adenosyl-L-methionine => S-Adenosyl-homocysteine + N-monomethylethanolamine + H+. RXN-5761, no gene assigned.
- N-monomethylethanolamine + S-Adenosyl-L-methionine => S-Adenosyl-homocysteine + N-dimethylethanolamine + H+. RXN-5762, no gene assigned.
- N-dimethylethanolamine + S-Adenosyl-L-methionine => S-Adenosyl-homocysteine + Choline + H+. RXN-5763, no gene assigned.